Thiomicrospira_denitrificans_ATCC_33889_SEED_model (yw595/SEED), a genome-scale metabolic model of Sulfurimonas denitrificans DSM 1251: subsystems with one or two reactions

Inositol catabolism
1. myo-Inositol 4-phosphate phosphahydrolase, EC 3.1.3.25
   H2O + Inositol 4-phosphate => Phosphate + H+ + L-Inositol  (cytosol)
   Genes: peg.2007
2. 1D-myo-Inositol 3-phosphate phosphahydrolase, EC 3.1.3.25
   H2O + Inositol 3-phosphate => Phosphate + H+ + L-Inositol  (cytosol)
   Genes: peg.2007

Fermentations: Mixed acid
1. ATP:acetate phosphotransferase, EC 2.7.2.15
   ATP + Acetate + H+ <=> ADP + Acetylphosphate  (cytosol)
   Genes: peg.298

CMP-N-acetylneuraminate Biosynthesis
1. UDP-N-acetyl-D-glucosamine 2-epimerase, EC 5.1.3.14
   H2O + UDP-N-acetylglucosamine <=> UDP + N-Acetyl-D-mannosamine  (cytosol)
   Genes: (peg.1875) or (peg.708)

Teichoic and lipoteichoic acids biosynthesis
1. Undecaprenyl-diphosphate phosphohydrolase, EC 3.6.1.27
   H2O + Bactoprenyl diphosphate => Phosphate + H+ + Undecaprenylphosphate  (cytosol)
   Genes: peg.94

Alanine biosynthesis
1. L-Valine:2-oxoglutarate aminotransferase, EC 2.6.1.6
   2-Oxoglutarate + L-Valine <=> L-Glutamate + 3-Methyl-2-oxobutanoate  (cytosol)
   Genes: peg.1968
2. L-Alanine racemase, EC 5.1.1.1
   L-Alanine <=> D-Alanine  (cytosol)
   Genes: peg.1475

Isoleucine degradation
1. L-Isoleucine:2-oxoglutarate aminotransferase, EC 2.6.1.42
   2-Oxoglutarate + L-Isoleucine <=> L-Glutamate + 3MOP  (cytosol)
   Genes: peg.1968

Methicillin resistance in Staphylococci
1. UDP-N-acetylmuramoyl-L-alanyl-D-glutamate:meso-2,6-, EC 6.3.2.13
   ATP + meso-2,6-Diaminopimelate + UDP-N-acetylmuramoyl-L-alanyl-D-glutamate => ADP + Phosphate + H+ + UDP-N-acetylmuramoyl-L-alanyl-D-gamma-glutamyl-meso-2-6-diaminopimelate  (cytosol)
   Genes: peg.1428

D-ribose utilization
1. D-Ribose-5-phosphate ketol-isomerase, EC 5.3.1.6
   ribose-5-phosphate <=> D-Ribulose5-phosphate  (cytosol)
   Genes: peg.1948

Coenzyme B12 biosynthesis
1. Adenosyl cobinamide kinase, EC 2.7.1.156
   ATP + Adenosyl cobinamide <=> ADP + H+ + Adenosyl cobinamide phosphate  (cytosol)
   Genes: peg.72
2. rxn04413, EC 2.7.1.156
   GTP + Adenosyl cobinamide <=> GDP + H+ + Adenosyl cobinamide phosphate  (cytosol)
   Genes: peg.72

Carotenoids
1. Dimethylallyl-diphosphate:isopentenyl-diphosphate, EC 2.5.1.10
   Isopentenyldiphosphate + DMAPP => PPi + Geranyldiphosphate  (cytosol)
   Genes: peg.1433
2. Geranyl-diphosphate:isopentenyl-diphosphate geranyltrans-transferase, EC 2.5.1.10
   Isopentenyldiphosphate + Geranyldiphosphate => PPi + Farnesyldiphosphate  (cytosol)
   Genes: peg.1433

Cobalamin synthesis
1. Adenosyl cobinamide phosphate guanyltransferase, EC 2.7.7.62
   GTP + H+ + Adenosyl cobinamide phosphate <=> PPi + Adenosylcobinamide-GDP  (cytosol)
   Genes: peg.72
2. Adenosylcobalamin 5'-phosphate synthase, EC 2.7.8.26
   alpha-Ribazole + Adenosylcobinamide-GDP <=> GMP + Calomide  (cytosol)
   Genes: peg.71

Pyruvate metabolism I: anaplerotic reactions, PEP
1. Oxaloacetate carboxy-lyase, EC 4.1.1.3
   Oxaloacetate + H+ => CO2 + Pyruvate  (cytosol)
   Genes: peg.452 and peg.453 and peg.454
2. ATP:oxaloacetate carboxy-lyase (transphosphorylating), EC 4.1.1.49
   ATP + Oxaloacetate + H+ => ADP + CO2 + Phosphoenolpyruvate  (cytosol)
   Genes: peg.1274

Arginine and Ornithine Degradation
1. L-1-Pyrroline-5-carboxylate:NAD+ oxidoreductase, EC 1.5.1.12
   2 H2O + NAD + 1-Pyrroline-5-carboxylate <=> NADH + L-Glutamate + H+  (cytosol)
   Genes: peg.582

D-Tagatose and Galactitol Utilization
1. ATP:D-tagatose-6-phosphate 1-phosphotransferase, EC 2.7.1.144
   ATP + D-Tagatose 6-phosphate <=> ADP + D-Tagatose 1,6-biphosphate  (cytosol)
   Genes: peg.1827

One-carbon metabolism by tetrahydropterines
1. 10-Formyltetrahydrofolate amidohydrolase, EC 3.5.1.10
   H2O + 10-Formyltetrahydrofolate => Formate + H+ + Tetrahydrofolate  (cytosol)
   Genes: peg.1930
2. 5-Formyltetrahydrofolate cyclo-ligase (ADP-forming), EC 6.3.3.2
   ATP + 5-Formyltetrahydrofolate => ADP + Phosphate + 5-10-Methenyltetrahydrofolate  (cytosol)
   Genes: peg.1136

Threonine anaerobic catabolism gene cluster
1. ATP:acetate phosphotransferase, EC 2.7.2.1
   ATP + H+ + Propionate <=> ADP + Propionyl phosphate  (cytosol)
   Genes: peg.298

N-linked Glycosylation in Bacteria
1. UDPglucose 4-epimerase, EC 5.1.3.2
   UDP-glucose <=> UDP-galactose  (cytosol)
   Genes: (peg.1235) or (peg.1280) or (peg.179)

Protein Acetylation and Deacetylation in Bacteria
1. Acetate:CoA ligase (AMP-forming), EC 6.2.1.1
   ATP + CoA + Acetate + H+ <=> PPi + AMP + Acetyl-CoA  (cytosol)
   Genes: peg.773

Di-Inositol-Phosphate biosynthesis
1. myo-Inositol 1-phosphate phosphahydrolase, EC 3.1.3.25
   H2O + Inositol 1-phosphate => Phosphate + H+ + L-Inositol  (cytosol)
   Genes: peg.2007

Methylcitrate cycle
1. Propanoate:CoA ligase (AMP-forming), EC 6.2.1.1
   PPi + Propionyladenylate => ATP + H+ + Propionate  (cytosol)
   Genes: peg.773
2. Propinol adenylate:CoA ligase (AMP-forming), EC 6.2.1.1
   CoA + Propionyladenylate => AMP + Propionyl-CoA  (cytosol)
   Genes: peg.773

Sucrose Metabolism
1. UTP:alpha-D-glucose-1-phosphate uridylyltransferase, EC 2.7.7.9
   UTP + Glucose-1-phosphate <=> PPi + UDP-glucose  (cytosol)
   Genes: peg.795

MLST
1. Acetyl-CoA:orthophosphate acetyltransferase, EC 2.3.1.8
   Phosphate + Acetyl-CoA + H+ <=> CoA + Acetylphosphate  (cytosol)
   Genes: peg.297
2. D-Glyceraldehyde-3-phosphate ketol-isomerase, EC 5.3.1.1
   Glyceraldehyde3-phosphate <=> Glycerone-phosphate  (cytosol)
   Genes: peg.1380

Thiamin biosynthesis
1. ATP:thiamin-phosphate phosphotransferase, EC 2.7.4.16
   ATP + Thiamine phosphate <=> ADP + TPP  (cytosol)
   Genes: peg.1719
2. 4-amino-5-hydroxymethyl-2-methylpyrimidine synthetase
   H2O + AIR <=> 0.5 O2 + Phosphate + 2 H+ + Glycolaldehyde + Toxopyrimidine  (cytosol)
   Genes: peg.889

Protection from Reactive Oxygen Species
1. Superoxide:superoxide oxidoreductase, EC 1.15.1.1
   2 O2- => O2 + H2O2  (cytosol)
   Genes: peg.2053
2. hydrogen-peroxide:hydrogen-peroxide oxidoreductase, EC 1.11.1.21, 1.11.1.6
   2 H2O2 => 2 H2O + O2  (cytosol)
   Genes: peg.579

Leucine Degradation and HMG-CoA Metabolism
1. L-Leucine:2-oxoglutarate aminotransferase, EC 2.6.1.6
   2-Oxoglutarate + L-Leucine <=> L-Glutamate + 4MOP  (cytosol)
   Genes: peg.1968

Phenylalanine synthesis
1. Prephenate hydro-lyase (decarboxylating), EC 4.2.1.91
   H+ + Prephenate => H2O + CO2 + Phenylpyruvate  (cytosol)
   Genes: peg.1660

Glycerol and Glycerol-3-phosphate Uptake and Utilization
1. sn-Glycerol-3-phosphate:NADP+ 2-oxidoreductase, EC 1.1.1.94
   NADP + Glycerol-3-phosphate <=> NADPH + H+ + Glycerone-phosphate  (cytosol)
   Genes: peg.585
2. sn-Glycerol-3-phosphate:NAD+ 2-oxidoreductase, EC 1.1.1.8
   NAD + Glycerol-3-phosphate <=> NADH + H+ + Glycerone-phosphate  (cytosol)
   Genes: peg.585

Methionine Salvage
1. ATP:S5-methyl-5-thio-D-ribose 1-phosphotransferase, EC 2.7.1.100
   ATP + 5-Methylthio-D-ribose <=> ADP + methylthioribose-1-phosphate  (cytosol)
   Genes: peg.482
2. 5-Methylthio-5-deoxy-D-ribose-1-phosphate ketol-isomerase, EC 5.3.1.23
   methylthioribose-1-phosphate <=> methylthioribulose-1-phosphate  (cytosol)
   Genes: peg.481

Hexitol degradation
1. ATP:D-fructose-6-phosphate 1-phosphotransferase, EC 2.7.1.11
   ATP + D-fructose-6-phosphate <=> ADP + D-fructose-1,6-bisphosphate  (cytosol)
   Genes: peg.1827

Calvin-Benson cycle
1. Sedoheptulose 1,7-bisphosphate D-glyceraldehyde-3-phosphate-lyase, EC 4.1.2.13
   Sedoheptulose 1,7-bisphosphate <=> Glycerone-phosphate + D-Erythrose4-phosphate  (cytosol)
   Genes: peg.1698

Serine-glyoxylate cycle
1. 5,10-Methenyltetrahydrofolate 5-hydrolase(decyclizing), EC 6.3.4.3
   H2O + 5-10-Methenyltetrahydrofolate <=> H+ + 10-Formyltetrahydrofolate  (cytosol)
   Genes: peg.1945

Propanediol utilization
1. acetyl-CoA:phosphate acetyltransferase, EC 2.3.1.8
   Phosphate + H+ + Propionyl-CoA <=> CoA + Propionyl phosphate  (cytosol)
   Genes: peg.297

Catechol branch of beta-ketoadipate pathway
1. 2,5-Dihydro-5-oxofuran-2-acetate lyase (decyclizing), EC 5.5.1.1
   Muconolactone <=> H+ + cis,cis-Muconate  (cytosol)
   Genes: peg.1567

Menaquinone and Phylloquinone Biosynthesis
1. rxn04674, EC 2.1.1.-
   S-Adenosyl-L-methionine + Demethylphylloquinone => S-Adenosyl-homocysteine + H+ + Vitamin K1  (cytosol)
   Genes: peg.2041

Pyruvate:ferredoxin oxidoreductase
1. rxn05938, EC 1.2.7.1
   CO2 + Acetyl-CoA + H+ + Reducedferredoxin <=> CoA + Pyruvate + Oxidizedferredoxin  (cytosol)
   Genes: peg.56 and peg.57 and peg.58 and peg.59

Lipid A-Ara4N pathway ( Polymyxin resistance )
1. UDPglucose:NAD+ oxidoreductase, EC 1.1.1.22
   H2O + 2 NAD + UDP-glucose <=> 2 NADH + 3 H+ + UDPglucuronate  (cytosol)
   Genes: peg.478

tRNA processing
1. Uracil hydro-lyase (adding D-ribose 5-phosphate), EC 4.2.1.70
   Uracil + ribose-5-phosphate <=> H2O + Pseudouridine 5'-phosphate  (cytosol)
   Genes: (peg.1022 and peg.570) or (peg.1534 and peg.1628)

Glu-tRNA(Gln) transamidation
1. L-Glutamate:tRNA(Glu) ligase (AMP-forming), EC 6.1.1.24
   ATP + L-Glutamate + H+ + tRNA-Glu => PPi + AMP + L-Glutamyl-tRNA-Glu  (cytosol)
   Genes: peg.25

Terminal cytochrome C oxidases
1. Ferrocytochrome-c:oxygen oxidoreductase, EC 1.9.3.1
   O2 + 4 H+ + 4 Cytochrome c2+ <=> 2 H2O + 4 Cytochrome c3+  (cytosol)
   Genes: (peg.41 and peg.42 and peg.43 and peg.44) or (peg.63 and peg.64)

Chorismate Synthesis
1. Chorismate pyruvatemutase, EC 5.4.99.5
   Chorismate => Prephenate  (cytosol)
   Genes: peg.1660

tRNA modification Archaea Henri
1. GTP 7,8-8,9-dihydrolase, EC 3.5.4.16
   H2O + GTP => Formate + H+ + 7,8-Dihydroneopterin 3'-triphosphate  (cytosol)
   Genes: peg.808